# Cardiolipin Biosynthesis CL(i-13:0/i-19:0/i-20:0/21:0) (SMP0474539)

Organism: Homo sapiens
Category: Metabolic

## Summary
Cardiolipin (CL) is an important component of the inner mitochondrial membrane where it constitutes about 20% of the total lipid composition. It is essential for the optimal function of numerous enzymes that are involved in mitochondrial energy metabolism (Wikipedia). Cardiolipin biosynthesis occurs mainly in the mitochondria, but there also exists an alternative synthesis route for CDP-diacylglycerol that takes place in the endoplasmic reticulum. This second route may supplement this pathway. All membrane-localized enzymes are coloured dark green in the image. First, dihydroxyacetone phosphate (or glycerone phosphate) from glycolysis is used by the cytosolic enzyme glycerol-3-phosphate dehydrogenase [NAD(+)] to synthesize sn-glycerol 3-phosphate. Second, the mitochondrial outer membrane enzyme glycerol-3-phosphate acyltransferase esterifies an acyl-group to the sn-1 position of sn-glycerol 3-phosphate to form 1-acyl-sn-glycerol 3-phosphate (lysophosphatidic acid or LPA). Third, the enzyme 1-acyl-sn-glycerol-3-phosphate acyltransferase converts LPA into phosphatidic acid (PA or 1,2-diacyl-sn-glycerol 3-phosphate) by esterifying an acyl-group to the sn-2 position of the glycerol backbone. PA is then transferred to the inner mitochondrial membrane to continue cardiolipin synthesis. Fourth, magnesium-dependent phosphatidate cytidylyltransferase catalyzes the conversion of PA into CDP-diacylglycerol. Fifth, CDP-diacylglycerol--glycerol-3-phosphate 3-phosphatidyltransferase synthesizes phosphatidylglycerophosphate (PGP). Sixth, phosphatidylglycerophosphatase and protein-tyrosine phosphatase dephosphorylates PGP to form phosphatidylglycerol (PG). Last, cardiolipin synthase catalyzes the synthesis of cardiolipin by transferring a phosphatidyl group from a second CDP-diacylglycerol to PG. It requires a divalent metal cation cofactor.

## References
PMID 16678169, PMID 21173190, PMID 22409430, PMID 16460752, PMID 24549054, PMID 7772607, PMID 14702039, PMID 17974005